Pseudomonas_aeruginosa_W45909_SEED_model (liaochen1988/Source_code_for_Pseudomonas_Metabolomics_Paper), a genome-scale metabolic model of Pseudomonas aeruginosa: subsystems with one or two reactions
The model file names no subsystems; reactions are grouped by the subsystem or pathway that their identifiers have in BiGG, VMH, KEGG or MetaCyc, so a group may be only a fragment of its pathway.

Biosynthesis of siderophore group nonribosomal peptides
1. Isochorismate pyruvate-hydrolase, EC 3.3.2.1
   H2O + Isochorismate -> Pyruvate + 2,3-Dihydroxy-2,3-dihydrobenzoate  (cytosol_0)
   Genes: fig|287.6636.peg.1161 or fig|287.6636.peg.2029 or fig|287.6636.peg.3688

Caprolactam degradation
1. cyclohexane 1 2 dione acylhydrolase decyclizing, EC 3.7.1.11
   H+ + 6-Oxohexanoate <-> H2O + Cyclohexan-1,2-dione  (cytosol_0)
   Genes: fig|287.6636.peg.3324
2. Cyclohexylamine:oxygen oxidoreductase (deaminating), EC 1.4.3.12
   H2O + O2 + Cyclohexanamine <-> NH3 + H2O2 + Cyclohexanone  (cytosol_0)
   Genes: fig|287.6636.peg.4816

superpathway of purines degradation in plants
1. Guanosine aminohydrolase, EC 3.5.4.15
   H2O + H+ + Guanosine <-> NH3 + Xanthosine  (cytosol_0)
   Genes: fig|287.6636.peg.5860

glycerol-3-phosphate to cytochrome bo oxidase electron transfer
1. sn glycerol 3 phosphate ubiquinone 8 oxidoreductase, EC 1.1.5.3, 1.1.99.5
   Glycerol-3-phosphate + Ubiquinone-8 -> Glycerone-phosphate + Ubiquinol-8  (cytosol_0)
   Genes: fig|287.6636.peg.1515 or fig|287.6636.peg.2073
2. anaerobic glycerol 3 phosphate dehydrogenase, EC 1.1.5.3, 1.1.99.5
   Glycerol-3-phosphate + 2-Demethylmenaquinone 8 -> Glycerone-phosphate + 2-Demethylmenaquinol 8  (cytosol_0)
   Genes: fig|287.6636.peg.2073 or fig|287.6636.peg.1515

(aminomethyl)phosphonate degradation
1. diphosphate phosphohydrolase, EC 3.6.1.1
   H2O + PPi -> 2 Phosphate + H+  (cytosol_0)
   Genes: fig|287.6636.peg.951

L-idonate degradation
1. D-Gluconate:NAD+ 5-oxidoreductase, EC 1.1.1.69
   NAD + GLCN <-> NADH + H+ + 5-Dehydrogluconate  (cytosol_0)
   Genes: fig|287.6636.peg.3094
2. D-Gluconate:NADP+ 5-oxidoreductase, EC 1.1.1.69
   NADP + GLCN <-> NADPH + H+ + 5-Dehydrogluconate  (cytosol_0)
   Genes: fig|287.6636.peg.3094

Sphingolipid metabolism
1. ceramide:phosphatidylcholine cholinephosphotransferase, EC 2.7.8.27
   Ceramide + Lecithin <-> Sphingomyelin + 1,2-Diacyl-sn-glycerol  (cytosol_0)
   Genes: fig|287.6636.peg.1549

kievitone detoxification
1. Kievitone-hydrate hydro-lyase, EC 4.2.1.95
   Kievitone hydrate <-> H2O + Kievitone  (cytosol_0)
   Genes: fig|287.6636.peg.3809 or fig|287.6636.peg.3572

Fluorobenzoate degradation
1. 3-fluorocatechol:oxygen 1,2-oxidoreductase, EC 1.13.11.1
   O2 + 3-Fluorocatechol <-> 2 H+ + 2-Fluoro-cis,cis-muconate  (cytosol_0)
   Genes: fig|287.6636.peg.2770
2. 4-fluorocatechol:oxygen 1,2-oxidoreductase, EC 1.13.11.1
   O2 + 4-Fluorocatechol <-> 2 H+ + 3-Fluoro-cis,cis-muconate  (cytosol_0)
   Genes: fig|287.6636.peg.2770

anaerobic aromatic compound degradation (Thauera aromatica)
1. rxn03872, EC 3.1.2.-, 3.7.1.21
   H2O + 6-Oxo-2-hydroxycyclohexane-1-carboxyl-CoA <-> H+ + 3-Hydroxypimelyl-CoA  (cytosol_0)
   Genes: fig|287.6636.peg.1411

pyruvate fermentation to opines
1. N D 1 carboxyethyl beta alanine NAD oxidoreductase beta alanine forming, EC 1.5.1.26
   H2O + NAD + beta-Alanopine <-> NADH + Pyruvate + H+ + beta-Alanine  (cytosol_0)
   Genes: fig|287.6636.peg.371

Carbon fixation pathways in prokaryotes
1. 3S citryl CoA oxaloacetate lyase acetyl CoA forming, EC 4.1.3.34
   (3S)-Citryl-CoA <-> Acetyl-CoA + Oxaloacetate + H+  (cytosol_0)
   Genes: fig|287.6636.peg.2138
2. Succinate:(acceptor) oxidoreductase, EC 1.3.99.1
   Fumarate + FADH2 -> FAD + Succinate + H+  (cytosol_0)
   Genes: fig|287.6636.peg.3786 or fig|287.6636.peg.3785 or (unknown gene and fig|287.6636.peg.3784 and fig|287.6636.peg.3783)

Flavonoid biosynthesis
1. malonyl-CoA:4-coumaroyl-CoA malonyltransferase (cyclizing, reducing), EC 1.3.1.-, 2.3.1.170, 2.3.1.74
   NADPH + 4 H+ + 3 Malonyl-CoA + 4-Coumaroyl-CoA <-> H2O + NADP + 4 CoA + 3 CO2 + Isoliquiritigenin  (cytosol_0)
   Genes: fig|287.6636.peg.1510 or fig|287.6636.peg.241

Cyanoamino acid metabolism
1. (5-Glutamyl)-peptide:amino-acid 5-glutamyltransferase, EC 2.3.2.2
   L-Glutamate + L-3-Cyanoalanine <-> H2O + gamma-Glutamyl-beta-cyanoalanine  (cytosol_0)
   Genes: fig|287.6636.peg.177 or fig|287.6636.peg.382 or fig|287.6636.peg.4026
2. (Z)-phenylacetaldehyde-oxime hydro-lyase, EC 4.99.1.7
   (Z)-Phenylacetaldehyde oxime <-> H2O + Benzyl cyanide  (cytosol_0)
   Genes: fig|287.6636.peg.6163 or fig|287.6636.peg.5715

Monoterpenoid biosynthesis
1. limonene NADPH oxygen oxidoreductase 6 hydroxylating, EC 1.14.13.80, 1.14.14.53
   NADPH + O2 + H+ + (+)-Limonene <-> H2O + NADP + (+)-trans-Carveol  (cytosol_0)
   Genes: fig|287.6636.peg.2200

fructan biosynthesis
1. sucrose sucrose 1 beta D fructosyltransferase, EC 2.4.1.99
   2 Sucrose <-> D-Glucose + 1F-beta-D-Fructosylsucrose  (cytosol_0)
   Genes: fig|287.6636.peg.5703 or fig|287.6636.peg.5132

Steroid hormone biosynthesis
1. 3beta-Hydroxyandrost-5-en-17-one 3-sulfate sulfohydrolase, EC 3.1.6.2
   H2O + Dehydroepiandrosterone sulfate <-> Sulfate + H+ + DHA  (cytosol_0)
   Genes: fig|287.6636.peg.31

glycerol degradation I
1. glycerol transport in/out via diffusion reversible
   Glycerol [cytosol_0] <-> Glycerol [extracellular_0]
   Genes: fig|287.6636.peg.1520

citrate lyase activation
1. ATP 3 dephospho CoA 5 triphosphoribosyltransferase, EC 2.4.2.52, 2.7.8.25
   ATP + Dephospho-CoA <-> Adenine + 2'-(5''-triphosphoribosyl)-3'-dephospho-CoA  (cytosol_0)
   Genes: fig|287.6636.peg.5418

catechol degradation to beta-ketoadipate
1. 2,5-Dihydro-5-oxofuran-2-acetate lyase (decyclizing), EC 5.5.1.1
   Muconolactone <-> H+ + cis,cis-Muconate  (cytosol_0)
   Genes: fig|287.6636.peg.2768
2. 5 oxo 2 5 dihydrofuran 2 acetate delta3 delat2 isomerase, EC 5.3.3.4
   Muconolactone <-> 3-oxoadipate-enol-lactone  (cytosol_0)
   Genes: fig|287.6636.peg.2769

superpathway of phospholipid biosynthesis I (bacteria)
1. acyl CoA sn glycerol 3 phosphate 1 O acyltransferase, EC 2.3.1.15
   Glycerol-3-phosphate + strcoa -> CoA + 1-octadecanoyl-sn-glycerol 3-phosphate  (cytosol_0)
   Genes: fig|287.6636.peg.1366

Clavulanic acid biosynthesis
1. rxn03762, EC 2.5.1.66
   L-Arginine + Glyceraldehyde3-phosphate <-> Phosphate + H+ + L-N2-(2-Carboxyethyl)arginine  (cytosol_0)
   Genes: fig|287.6636.peg.5207

acetyl-CoA fermentation to butanoate II
1. (S)-3-Hydroxybutanoyl-CoA:NADP+ oxidoreductase, EC 1.1.1.157, 1.1.1.36
   NADP + 3-Hydroxybutanoyl-CoA <-> NADPH + 2 H+ + Acetoacetyl-CoA  (cytosol_0)
   Genes: fig|287.6636.peg.3738

Bisphenol degradation
1. 2,4'-dihydroxyacetophenone oxidoreductase (C-C-bond-cleaving), EC 1.13.11.41
   O2 + Resacetophenone <-> Formate + 2 H+ + 4-Hydroxybenzoate  (cytosol_0)
   Genes: fig|287.6636.peg.885

Arachidonic acid metabolism
1. Glutathione: 15-HPETE oxidoreductase, EC 1.11.1.9
   2 GSH + 15(S)-HPETE <-> H2O + Oxidized glutathione + 15(S)-HETE  (cytosol_0)
   Genes: fig|287.6636.peg.2284 or fig|287.6636.peg.4738 or fig|287.6636.peg.4080
2. Glutathione: 5-HPETE oxidoreductase, EC 1.11.1.9
   2 GSH + 5(S)-HPETE <-> H2O + Oxidized glutathione + 5-HETE  (cytosol_0)
   Genes: fig|287.6636.peg.4738 or fig|287.6636.peg.2284 or fig|287.6636.peg.4080

Ether lipid metabolism
1. rxn07261, EC 2.7.8.1
   CMP + 2 H+ + Plasmenylethanolamine <-> CDPethanolamine + 1-Alkenyl-2-acylglycerol  (cytosol_0)
   Genes: fig|287.6636.peg.5171
2. CDPethanolamine 1 alkyl 2 acylglycerol ethanolaminephosphotransferase, EC 2.7.8.1
   CDPethanolamine + 1-Alkyl-2-acylglycerol <-> CMP + 2 H+ + 1-Alkyl-2-acylglycerophosphoethanolamine  (cytosol_0)
   Genes: fig|287.6636.peg.5171

Lipoic acid metabolism
1. ATP:lipoate adenylyltransferase, EC 2.7.7.63
   ATP + Lipoate <-> PPi + Lipoyl-AMP  (cytosol_0)
   Genes: fig|287.6636.peg.5038

Indole alkaloid biosynthesis
1. S Adenosyl L methionine 16 methoxy 2 3 dihydro 3 hydroxytabersonine N methyltransferase, EC 2.1.1.99
   S-Adenosyl-L-methionine + 16-Methoxy-2,3-dihydro-3-hydroxytabersonine <-> S-Adenosyl-homocysteine + H+ + Deacetoxyvindoline  (cytosol_0)
   Genes: fig|287.6636.peg.5506 or fig|287.6636.peg.3769

D-Arginine and D-ornithine metabolism
1. ornithine racemase, EC 5.1.1.10, 5.1.1.12, 5.1.1.9
   Ornithine <-> D-Ornithine  (cytosol_0)
   Genes: fig|287.6636.peg.3626 or fig|287.6636.peg.2085 or fig|287.6636.peg.6044
2. arginine racemase, EC 5.1.1.9
   L-Arginine <-> D-Arginine  (cytosol_0)
   Genes: fig|287.6636.peg.3626 or fig|287.6636.peg.6044 or fig|287.6636.peg.2085

superoxide radicals degradation
1. Superoxide:superoxide oxidoreductase, EC 1.15.1.1
   2 H+ + 2 O2- -> O2 + H2O2  (cytosol_0)
   Genes: fig|287.6636.peg.5122 or fig|287.6636.peg.5226

superpathway of chorismate metabolism
1. GTP 7,8-8,9-dihydrolase, EC 3.5.4.16
   H2O + GTP -> Formate + H+ + 7,8-Dihydroneopterin 3'-triphosphate  (cytosol_0)
   Genes: (fig|287.6636.peg.3691 or fig|287.6636.peg.1647) or fig|287.6636.peg.6410
2. 1,4-dihydroxy-2-naphthoate octaprenyltransferase, EC 2.5.1.74
   Farnesylfarnesylgeraniol + 1-4-Dihydroxy-2-naphthoate -> PPi + 2-Demethylmenaquinol 8 + CO2  (cytosol_0)
   Genes: unknown gene

choline-O-sulfate degradation
1. Choline sulfate sulfohydrolase, EC 3.1.6.6
   H2O + Choline sulfate -> Sulfate + H+ + Choline  (cytosol_0)
   Genes: fig|287.6636.peg.31

TCA cycle VII (acetate-producers)
1. FAD dependent malate dehydrogenase, EC 1.1.5.4, 1.1.99.16
   L-Malate + Ubiquinone-8 -> Oxaloacetate + Ubiquinol-8  (cytosol_0)
   Genes: fig|287.6636.peg.5412 or fig|287.6636.peg.1632

Flavone and flavonol biosynthesis
1. S Adenosyl L methionine 5 7 4 trihydroxyflavone 4 O methyltransferase, EC 2.1.1.75
   S-Adenosyl-L-methionine + Apigenin <-> S-Adenosyl-homocysteine + H+ + Acacetin  (cytosol_0)
   Genes: fig|287.6636.peg.2586 or fig|287.6636.peg.6417

rubber biosynthesis
1. Farnesyl diphosphate Isopentenyl diphosphate farnesyl cistransferase, EC 2.5.1.-
   Isopentenyldiphosphate + Farnesyldiphosphate -> PPi + H+ + trans,trans,cis-Geranylgeranyl diphosphate  (cytosol_0)
   Genes: fig|287.6636.peg.1387

Lipid A-core biosynthesis (E. coli K-12)
1. heptosyltransferase I (LPS core synthesis), EC 2.4.-.-
   3 H+ + ADP-L-glycero-D-manno-heptose + kdo2-lipid a -> heptosyl-kdo2-lipidA + ADP  (cytosol_0)
   Genes: unknown gene
2. heptosyltransferase II (LPS core synthesis), EC 2.-.-.-
   ADP-L-glycero-D-manno-heptose + heptosyl-kdo2-lipidA <-> ADP + heptosyl-heptosyl-kdo2-lipidA  (cytosol_0)
   Genes: fig|287.6636.peg.5803

sophoraflavanone G biosynthesis
1. dimethylallyl-diphosphate:leachianone-G 2''-dimethylallyltransferase, EC 2.5.1.71
   DMAPP + Leachianone G <-> PPi + H+ + Sophoraflavanone G  (cytosol_0)
   Genes: fig|287.6636.peg.5731

formaldehyde oxidation II (glutathione-dependent)
1. S-(hydroxymethyl)glutathione:NADP+ oxidoreductase, EC 1.1.1.284
   NADP + S-(Hydroxymethyl)glutathione <-> NADPH + H+ + S-Formylglutathione  (cytosol_0)
   Genes: fig|287.6636.peg.1410

superpathway of phospholipid biosynthesis II (plants)
1. CTP:N-methylethanolamine-phosphate cytidylyltransferase, EC 2.7.7.57
   CTP + N-Methylethanolamine phosphate <-> PPi + CDP-N-methylethanolamine  (cytosol_0)
   Genes: fig|287.6636.peg.1406

ATP biosynthesis
1. F1 ATPase, EC 3.6.3.14, 7.1.2.2
   ADP [cytosol_0] + Phosphate [cytosol_0] + 4 H+ [extracellular_0] <-> H2O [cytosol_0] + ATP [cytosol_0] + 3 H+ [cytosol_0]
   Genes: fig|287.6636.peg.6427 and fig|287.6636.peg.6424 and fig|287.6636.peg.6425 and unknown gene and fig|287.6636.peg.6428 and unknown gene and fig|287.6636.peg.6432 and unknown gene and fig|287.6636.peg.6426

Stilbenoid, diarylheptanoid and gingerol biosynthesis
1. Malonyl-CoA:cinnamoyl-CoA malonyltransferase (cyclizing), EC 2.3.1.146
   3 H+ + 3 Malonyl-CoA + Cinnamoyl-CoA <-> 4 CoA + 4 CO2 + Pinosylvin  (cytosol_0)
   Genes: fig|287.6636.peg.5408

Isoflavonoid biosynthesis
1. 2'-hydroxy-2,3-dihydrodaidzein:NADP+ 2-oxidoreductase, EC 1.3.1.51
   NADP + 2'-Hydroxydihydrodaidzein <-> NADPH + H+ + 2'-Hydroxydaidzein  (cytosol_0)
   Genes: fig|287.6636.peg.2197

adenosylcobalamin biosynthesis II (aerobic)
1. S-adenosyl-L-methionine:uroporphyrinogen-III C-methyltransferase, EC 2.1.1.107
   S-Adenosyl-L-methionine + UroporphyrinogenIII <-> S-Adenosyl-homocysteine + H+ + Precorrin 1  (cytosol_0)
   Genes: fig|287.6636.peg.542 or fig|287.6636.peg.3582 or fig|287.6636.peg.2534
2. S-adenosyl-L-methionine:precorrin-1 C-methyltransferase, EC 2.1.1.107
   S-Adenosyl-L-methionine + Precorrin 1 <-> S-Adenosyl-homocysteine + Precorrin 2  (cytosol_0)
   Genes: fig|287.6636.peg.2534 or fig|287.6636.peg.3582 or fig|287.6636.peg.542

D-Alanine metabolism
1. alanine racemase, EC 5.1.1.1
   L-Alanine <-> D-Alanine  (cytosol_0)
   Genes: fig|287.6636.peg.6163 or fig|287.6636.peg.5715
2. D-AlanineD-Alanine ligase (ADP-forming), EC 6.3.2.4
   2 D-Alanine + ATP -> H+ + ADP + Ala-Ala + Phosphate  (cytosol_0)
   Genes: unknown gene

L-carnitine degradation II
1. Carnitine:NAD+ 3-oxidoreductase, EC 1.1.1.108
   NAD + Carnitine <-> NADH + H+ + 3-Dehydrocarnitine  (cytosol_0)
   Genes: fig|287.6636.peg.6252

Toluene degradation
1. 4-Methylcatechol:oxygen 1,2-oxidoreductase(decyclizing), EC 1.13.11.1
   O2 + 4-Methylcatechol <-> 2 H+ + 3-Methyl-cis,cis-muconate  (cytosol_0)
   Genes: fig|287.6636.peg.2770
2. (3S)-3-Hydroxyacyl-CoA:NAD+ oxidoreductase, EC 1.1.1.35
   NAD + (Hydroxymethylphenyl)succinyl-CoA <-> NADH + H+ + Benzoylsuccinyl-CoA  (cytosol_0)
   Genes: fig|287.6636.peg.2718 or fig|287.6636.peg.3738 or fig|287.6636.peg.3626 or fig|287.6636.peg.2085 or fig|287.6636.peg.6044

superpathway of methylglyoxal degradation
1. D-lactate dehydrogenase, EC 1.1.-.-, 1.1.2.4, 1.1.5.-
   D-Lactate + Ubiquinone-8 -> Pyruvate + Ubiquinol-8  (cytosol_0)
   Genes: fig|287.6636.peg.2593 or fig|287.6636.peg.4645

aerobic respiration I (cytochrome c)
1. dihydronicotinamide adenine dinucleotide coenzyme Q reductase, EC 1.6.5.2, 1.6.5.3, 1.6.5.9
   NADH + H+ + Ubiquinone-8 -> NAD + Ubiquinol-8  (cytosol_0)
   Genes: fig|287.6636.peg.5299 or fig|287.6636.peg.2450
2. fumarate reductase complex ie FRD involved in anaerobic respiration repressed in aerobic respiration, EC 1.3.5.1, 1.3.99.1
   Succinate + Ubiquinone-8 <-> Fumarate + Ubiquinol-8  (cytosol_0)
   Genes: fig|287.6636.peg.3784 or (fig|287.6636.peg.3785 and unknown genes and fig|287.6636.peg.3786 and unknown gene) or (fig|287.6636.peg.3783 and fig|287.6636.peg.3784)

acetoin degradation
1. acetyl CoA acetoin O acetyltransferase, EC 2.3.1.190
   NAD + CoA + ACTN <-> NADH + Acetyl-CoA + H+ + Acetaldehyde  (cytosol_0)
   Genes: fig|287.6636.peg.827 and unknown gene and fig|287.6636.peg.825 and fig|287.6636.peg.826

L-carnitine degradation I
1. Carnityl-CoA dehydratse, EC 4.2.1.-, 4.2.1.149
   Carnitinyl-CoA <-> H2O + crotonobetainyl-CoA  (cytosol_0)
   Genes: fig|287.6636.peg.5769

Selenocompound metabolism
1. ATP:selenide, water phosphotransferase, EC 2.7.9.3
   H2O + ATP + Selenide <-> Phosphate + AMP + 2 H+ + Selenophosphate  (cytosol_0)
   Genes: fig|287.6636.peg.3724

Metabolism of xenobiotics by cytochrome P450
1. Trichloroethanol:NAD+ oxidoreductase, EC 1.1.1.1
   NADH + H+ + Chloral hydrate <-> H2O + NAD + Trichloroethanol  (cytosol_0)
   Genes: fig|287.6636.peg.3009 or fig|287.6636.peg.6294 or fig|287.6636.peg.4231 or fig|287.6636.peg.3341 or fig|287.6636.peg.3213 or fig|287.6636.peg.6042

Glycosphingolipid biosynthesis - ganglio series
1. CMP N acetylneuraminate alpha N acetylneuraminyl 2 3 beta D galactoside alpha 2 8 N acetylneuraminyltransferase, EC 2.4.99.8
   CMP-N-acetylneuraminate + GM3 <-> CMP + H+ + GD3  (cytosol_0)
   Genes: fig|287.6636.peg.939

pyruvate fermentation to hexanol (engineered)
1. trans 2 hexenoyl CoA reductase NAD, EC 1.3.1.44
   NADH + H+ + (2E)-Hexenoyl-CoA -> NAD + Hexanoyl-CoA  (cytosol_0)
   Genes: fig|287.6636.peg.2950 or fig|287.6636.peg.2720

long-chain fatty acid activation
1. acyl coenzyme A ligase, EC 6.2.1.3
   ATP + CoA + ocdca -> PPi + AMP + H+ + strcoa  (cytosol_0)
   Genes: fig|287.6636.peg.3749 or fig|287.6636.peg.1147 or fig|287.6636.peg.1793 or fig|287.6636.peg.1792
2. acyl coenzyme A ligase, EC 6.2.1.3
   ATP + CoA + Myristic acid -> PPi + AMP + H+ + Myristoyl-CoA  (cytosol_0)
   Genes: fig|287.6636.peg.1792 or fig|287.6636.peg.1793 or fig|287.6636.peg.1147 or fig|287.6636.peg.3749

L-lysine biosynthesis V
1. rxn04658, EC 1.2.1.-
   NADPH + H+ + N2-Acetyl-L-aminoadipyl-delta-phosphate -> NADP + Phosphate + N2-Acetyl-L-aminoadipate semialdehyde  (cytosol_0)
   Genes: fig|287.6636.peg.1976

L-valine degradation I
1. isobutyryl CoA dehydrogenase, EC 1.3.8.-
   FADH2 + Methacrylyl-CoA -> FAD + H+ + Isobutyryl-CoA  (cytosol_0)
   Genes: fig|287.6636.peg.4832

Sesquiterpenoid and triterpenoid biosynthesis
1. 2E 6E farnesyl diphosphate lyase 3E 6E alpha farnesene forming, EC 4.2.3.46
   Farnesyldiphosphate <-> PPi + H+ + alpha-Farnesene  (cytosol_0)
   Genes: fig|287.6636.peg.3684

Atrazine degradation
1. biuret amidohydrolase, EC 3.5.1.84
   H2O + Biuret <-> NH3 + Allophanate  (cytosol_0)
   Genes: fig|287.6636.peg.19 or fig|287.6636.peg.4258

superpathway of cytosolic glycolysis (plants), pyruvate dehydrogenase and TCA cycle
1. 2 Oxoglutarate dehydrogenase complex, EC 1.2.1.M9, 1.2.4.2, 1.8.1.4
   NAD + CoA + 2-Oxoglutarate <-> NADH + CO2 + Succinyl-CoA  (cytosol_0)
   Genes: fig|287.6636.peg.3782 or fig|287.6636.peg.3780 or fig|287.6636.peg.3781 or fig|287.6636.peg.6158

Drug metabolism - other enzymes
1. 5 fluorouridine monophosphate diphosphate phospho alpha D ribosyl transferase, EC 2.4.2.10
   PRPP + 5-FU <-> PPi + 5-Fluorouridine monophosphate  (cytosol_0)
   Genes: fig|287.6636.peg.1985
2. 5'-deoxy-5-fluorocytidine aminohydrolase, EC 3.5.4.5
   H2O + H+ + 5'-Deoxy-5-fluorocytidine <-> NH3 + Doxifluridine  (cytosol_0)
   Genes: fig|287.6636.peg.3562

Styrene degradation
1. AMID5, EC 3.5.1.4
   H2O + Acrylamide -> NH3 + Acrylate  (cytosol_0)
   Genes: fig|287.6636.peg.1213 or fig|287.6636.peg.1720 or fig|287.6636.peg.1500

Polyketide sugar unit biosynthesis
1. dTDP-4-amino-4,6-dideoxy-D-glucose ammonia-lyase(dTDP-3-oxo-4,6-dideoxy-D-glucose-forming), EC 4.3.1.-
   dTDP-4-amino-4,6-dideoxy-D-glucose <-> NH3 + dTDP-3-oxo-4,6-dideoxy-D-glucose  (cytosol_0)
   Genes: fig|287.6636.peg.1144 or fig|287.6636.peg.5692

L-cysteine degradation III
1. 3-mercaptopyruvate:cyanide sulfurtransferase, EC 2.8.1.2
   HCN + Mercaptopyruvate <-> Pyruvate + H+ + Thiocyanate  (cytosol_0)
   Genes: fig|287.6636.peg.530

pentose phosphate pathway (oxidative branch) I
1. D glucose 6 phosphate NADP 1 oxidoreductase, EC 1.1.1.363, 1.1.1.49
   NADP + D-glucose-6-phosphate <-> NADPH + H+ + 6-phospho-D-glucono-1-5-lactone  (cytosol_0)
   Genes: fig|287.6636.peg.1915 or fig|287.6636.peg.6307

beta-alanine biosynthesis II
1. Propanoate:CoA ligase (AMP-forming), EC 6.2.1.1, 6.2.1.17
   ATP + CoA + Propionate <-> PPi + AMP + H+ + Propionyl-CoA  (cytosol_0)
   Genes: fig|287.6636.peg.1533

2'-deoxymugineic acid phytosiderophore biosynthesis
1. S adenosyl L methionine S adenosyl L methionine 3 amino 3 carboxypropyltransferase, EC 2.5.1.43
   3 S-Adenosyl-L-methionine <-> 4 H+ + 3 5-Methylthioadenosine + Nicotianamine  (cytosol_0)
   Genes: fig|287.6636.peg.2432

L-lysine biosynthesis I
1. L Aspartate 4 semialdehyde hydro lyase adding pyruvate and cyclizing, EC 4.2.1.52
   Pyruvate + L-Aspartate4-semialdehyde -> H+ + 2 H2O + Dihydrodipicolinate  (cytosol_0)
   Genes: unknown gene

superpathway of branched chain amino acid biosynthesis
1. ketol-acid reductoisomerase (2-Acetolactate), EC 1.1.1.86
   H+ + 2-Aceto-2-hydroxybutanoate + NADPH -> 2,3-Dihydroxy-3-methylvalerate + NADP  (cytosol_0)
   Genes: unknown gene

superpathway of (Kdo)2-lipid A biosynthesis
1. D arabinose 5 phosphate aldose ketose isomerase, EC 5.3.1.13
   D-Ribulose5-phosphate -> D-Arabinose5-phosphate  (cytosol_0)
   Genes: unknown gene